One subsystem of SRR9274579.asm1 (Gibbons-Lab/2021_microbiome_course_data), a genome-scale metabolic model of an organism or community that the file does not name: 13 reactions and 16 genes.
The model file names no subsystems; reactions are grouped by the subsystem or pathway that their identifiers have in BiGG, VMH, KEGG or MetaCyc, so a group may be only a fragment of its pathway.

1. Phosphoribosylpyrophosphate synthetase, EC 2.7.6.1
   ATP + Alpha-D-Ribose 5-phosphate <-> AMP + H+ + 5-Phospho-alpha-D-ribose 1-diphosphate  (cytosol)
   Genes: k141_1248_101 or k141_139_1 or k141_562_2 or k141_578_78

2. ATP phosphoribosyltransferase, EC 2.4.2.17
   ATP + 5-Phospho-alpha-D-ribose 1-diphosphate -> Diphosphate + 1-(5-Phosphoribosyl)-ATP  (cytosol)
   Genes: k141_1185_24

3. Phosphoribosyl-ATP pyrophosphatase, EC 3.6.1.31
   H2O + 1-(5-Phosphoribosyl)-ATP -> H+ + Diphosphate + 1-(5-Phosphoribosyl)-AMP  (cytosol)
   Genes: k141_1185_23 or k141_1188_260 or k141_1248_38

4. Phosphoribosyl-AMP cyclohydrolase, EC 3.5.4.19
   H2O + 1-(5-Phosphoribosyl)-AMP -> 1-(5-Phosphoribosyl)-5-[(5-phosphoribosylamino)methylideneamino]imidazole-4-carboxamide  (cytosol)
   Genes: k141_1188_260 or k141_1248_38

5. 1-(5-phosphoribosyl)-5-[(5-phosphoribosylamino)methylideneamino)imidazole-4-carboxamide isomerase, EC 5.3.1.16
   1-(5-Phosphoribosyl)-5-[(5-phosphoribosylamino)methylideneamino]imidazole-4-carboxamide <-> 5-[(5-phospho-1-deoxyribulos-1-ylamino)methylideneamino]-1-(5-phosphoribosyl)imidazole-4-carboxamide  (cytosol)
   Genes: k141_1095_2 or k141_1188_255 or k141_1248_39

6. Imidazole-glycerol-3-phosphate synthase, EC 2.4.2.-, 4.1.3.-
   L-Glutamine + 5-[(5-phospho-1-deoxyribulos-1-ylamino)methylideneamino]-1-(5-phosphoribosyl)imidazole-4-carboxamide -> 5-Amino-1-(5-Phospho-D-ribosyl)imidazole-4-carboxamide + D-erythro-1-(Imidazol-4-yl)glycerol 3-phosphate + L-Glutamate + H+  (cytosol)
   Genes: k141_1248_39 or (k141_1095_1 and k141_1248_39) or (k141_1188_256 and k141_1248_39)

7. Imidazoleglycerol-phosphate dehydratase, EC 4.2.1.19
   D-erythro-1-(Imidazol-4-yl)glycerol 3-phosphate -> H2O + 3-(Imidazol-4-yl)-2-oxopropyl phosphate  (cytosol)
   Genes: k141_1188_258

8. Histidinol-phosphate transaminase, EC 2.6.1.9
   L-Glutamate + 3-(Imidazol-4-yl)-2-oxopropyl phosphate -> 2-Oxoglutarate + L-Histidinol phosphate  (cytosol)
   Genes: k141_1188_259 or k141_924_2

9. Histidinol-phosphatase, EC 3.1.3.15
   H2O + L-Histidinol phosphate -> L-Histidinol + Phosphate  (cytosol)
   Genes: k141_1188_258

10. Histidinol dehydrogenase, cytosol, EC 1.1.1.23
   H2O + L-Histidinol + 2 NAD+ -> 3 H+ + L-Histidine + 2 NADH  (cytosol)
   Genes: k141_1188_260

11. Histidinol dehydrogenase, EC 1.1.1.23
   H2O + L-Histidinol + 2 NAD+ -> 3 H+ + L-Histidine + 2 NADH  (cytosol)
   Genes: k141_1188_260

12. Histidinol dehydrogenase step (Histidinal forming)
   L-Histidinol + NAD+ <-> H+ + L-histidinal + NADH  (cytosol)
   Genes: k141_1188_260

13. Histidinol dehydrogenase (histidine forming)
   H2O + L-histidinal + NAD+ -> 2 H+ + L-Histidine + NADH  (cytosol)
   Genes: k141_1188_260

Genes: k141_1185_24, k141_1188_260, k141_1188_258, k141_1188_259, k141_924_2, k141_1248_39, k141_1095_1, k141_1188_256, k141_1248_38, k141_1185_23, k141_1095_2, k141_1188_255, k141_1248_101, k141_139_1, k141_562_2, k141_578_78

Subsystem: Histidine metabolism